output_orthofinder_from_CFT073 (PaulineGHG/aucomana): L-isoleucine biosynthesis III
Organism: an organism or community that the file does not name
4 reactions and 9 genes.

- H+ + pyruvate + 2-oxobutanoate => (S)-2-aceto-2-hydroxybutanoate + CO2 in the cytosol. 2-aceto-2-hydroxy-butyrate synthase, encoded by (SF3844) or (SF0073) or (SF3790) or (SF0072) or (SF3791) or (SF3843).
- H+ + (S)-2-aceto-2-hydroxybutanoate + NADPH => (R)-2,3-dihydroxy-3-methylpentanoate + NADP+ in the cytosol. Ketol-acid reductoisomerase, encoded by SF3848.
- (R)-2,3-dihydroxy-3-methylpentanoate => H2O + (3S)-3-methyl-2-oxopentanoate in the cytosol. 2,3-Dihydroxy-3-methylvalerate dehydratase, encoded by SF3846.
- L-isoleucine + 2-oxoglutarate <=> L-glutamate + (3S)-3-methyl-2-oxopentanoate in the cytosol. Branched-chain amino acid aminotransferase, encoded by SF3845.